Butirosin and neomycin biosynthesis in Meiothermus ruber (strain ATCC 35948 / DSM 1279 / VKM B-1258 / 21)
Subsystem of Path2Models BMID000000140705, a genome-scale metabolic model of Meiothermus ruber (strain ATCC 35948 / DSM 1279 / VKM B-1258 / 21). It holds 2 reactions and 3 genes.
The model assigns no subsystems; reactions are grouped by the KEGG pathway of their KEGG reaction, so a group may be only a fragment of its pathway. Arrows are two-way because the pipeline did not curate directions.

- H(+) + beta-D-glucose 6-phosphate(2-) + ADP <=> ATP + D-glucopyranose in the intracellular. ATP:D-glucose 6-phosphotransferase (EC 2.7.1.1, 2.7.1.2), encoded by Mrub_0493. KEGG R00299.
- 2 H(+) + NADH(2-) + flavin mononucleotide <=> FMNH2 + NAD(+) in the intracellular. FMNH2:NAD+ oxidoreductase (EC 1.5.1.-, 1.5.1.29, 1.5.1.39, 1.5.1.41, 1.5.1.42), encoded by MetaCyc_GI6U_777_MONOMER or MetaCyc_GI6U_2155_MONOMER. KEGG R05705.

Genes: Mrub_0493, MetaCyc_GI6U_777_MONOMER, MetaCyc_GI6U_2155_MONOMER